bin26.mdl (vicru93/Community-scale-metabolic-modelling-in-AD): Pyruvate metabolism
Organism: an organism or community that the file does not name
4 reactions and 8 genes.
The model file names no subsystems; reactions are grouped by the subsystem or pathway that their identifiers have in BiGG, VMH, KEGG or MetaCyc, so a group may be only a fragment of its pathway.

1. ATP:pyruvate,water phosphotransferase, EC 2.7.9.2
   H2O + ATP + Pyruvate → Phosphate + AMP + Phosphoenolpyruvate + 3 H+  (cytosol)
   Genes: bin26.fa_assembly.RAST.CDS.2665 and bin26.fa_assembly.RAST.CDS.2665_mRNA

2. phosphate:oxaloacetate carboxy-lyase (adding phosphate;phosphoenolpyruvate-forming), EC 4.1.1.31
   H2O + CO2 + Phosphoenolpyruvate → Phosphate + Oxaloacetate + H+  (cytosol)

3. ATP:pyruvate,phosphate phosphotransferase, EC 2.7.9.1
   ATP + Phosphate + Pyruvate → PPi + AMP + Phosphoenolpyruvate + 2 H+  (cytosol)
   Genes: bin26.fa_assembly.RAST.CDS.9_mRNA and bin26.fa_assembly.RAST.CDS.963_mRNA and bin26.fa_assembly.RAST.CDS.9 and bin26.fa_assembly.RAST.CDS.963

4. Acetyl-CoA:formate C-acetyltransferase, EC 2.3.1.54
   CoA + Pyruvate → Acetyl-CoA + Formate  (cytosol)
   Genes: bin26.fa_assembly.RAST.CDS.3293 and bin26.fa_assembly.RAST.CDS.3293_mRNA

Genes: bin26.fa_assembly.RAST.CDS.2665, bin26.fa_assembly.RAST.CDS.2665_mRNA, bin26.fa_assembly.RAST.CDS.9_mRNA, bin26.fa_assembly.RAST.CDS.963_mRNA, bin26.fa_assembly.RAST.CDS.9, bin26.fa_assembly.RAST.CDS.963, bin26.fa_assembly.RAST.CDS.3293, bin26.fa_assembly.RAST.CDS.3293_mRNA